One subsystem of Vibrionaceae_NWS_MAG_00017_testmultiplegenomes (TheMEMOLab/SalmonMicrobialGenomeAtlas_SMGA), a genome-scale metabolic model of an organism or community that the file does not name: 11 reactions and 9 genes.

1. dihydrodipicolinate synthase
   L-Aspartate 4-semialdehyde + Pyruvate => 2,3-Dihydrodipicolinate + 2 Water + proton  (cytosol)
   Genes: Vibrionaceae_NWS_MAG_00017__testmultiplegenomes.RAST.CDS.1719

2. dihydrodipicolinate reductase (NADPH), EC 1.3.1.26
   2,3-Dihydrodipicolinate + proton + Nicotinamide adenine dinucleotide phosphate - reduced => Nicotinamide adenine dinucleotide phosphate + 2,3,4,5-Tetrahydrodipicolinate  (cytosol)
   Genes: Vibrionaceae_NWS_MAG_00017__testmultiplegenomes.RAST.CDS.3272

3. 2,3,4,5-Tetrahydrodipicolinate:NAD+ oxidoreductase
   Nicotinamide adenine dinucleotide + 2,3,4,5-Tetrahydrodipicolinate <=> 2,3-Dihydrodipicolinate + proton + Nicotinamide adenine dinucleotide - reduced  (cytosol)
   Genes: Vibrionaceae_NWS_MAG_00017__testmultiplegenomes.RAST.CDS.3272

4. tetrahydrodipicolinate succinylase, EC 2.3.1.117
   Water + Succinyl-CoA + 2,3,4,5-Tetrahydrodipicolinate => Coenzyme A + N-Succinyl-2-L-amino-6-oxoheptanedioate  (cytosol)
   Genes: Vibrionaceae_NWS_MAG_00017__testmultiplegenomes.RAST.CDS.3074

5. succinyldiaminopimelate transaminase, EC 2.6.1.17
   2-Oxoglutarate + N-Succinyl-LL-2,6-diaminoheptanedioate <=> L-glutamate + N-Succinyl-2-L-amino-6-oxoheptanedioate  (cytosol)

6. L-2-Amino-6-oxopimelate conversion to 2,3,4,5-Tetrahydrodipicolinate (spontaneous)
   L-2-Amino-6-oxopimelate => Water + proton + 2,3,4,5-Tetrahydrodipicolinate  (cytosol)

7. succinyl-diaminopimelate desuccinylase, EC 3.5.1.18
   Water + N-Succinyl-LL-2,6-diaminoheptanedioate => LL-2,6-Diaminoheptanedioate + Succinate  (cytosol)
   Genes: Vibrionaceae_NWS_MAG_00017__testmultiplegenomes.RAST.CDS.1179 or Vibrionaceae_NWS_MAG_00017__testmultiplegenomes.RAST.CDS.3197

8. diaminopimelate epimerase, EC 5.1.1.7
   LL-2,6-Diaminoheptanedioate <=> meso-2,6-Diaminoheptanedioate  (cytosol)
   Genes: Vibrionaceae_NWS_MAG_00017__testmultiplegenomes.RAST.CDS.2128

9. diaminopimelate decarboxylase, EC 4.1.1.20
   meso-2,6-Diaminoheptanedioate + proton => Carbon dioxide + L-lysine  (cytosol)
   Genes: Vibrionaceae_NWS_MAG_00017__testmultiplegenomes.RAST.CDS.2129

10. Lysine 2,3-aminomutase (EC 5.4.3.2)
   L-lysine <=> (3S)-3,6-Diaminohexanoate  (cytosol)
   Genes: Vibrionaceae_NWS_MAG_00017__testmultiplegenomes.RAST.CDS.2749

11. lysine decarboxylase, EC 4.1.1.18
   proton + L-lysine => 1,5-Diaminopentane + Carbon dioxide  (cytosol)
   Genes: Vibrionaceae_NWS_MAG_00017__testmultiplegenomes.RAST.CDS.3253

Subsystem: Lysine metabolism